Reactions with no subsystem in an organism or community that the file does not name
Subsystem of AA3 (Toepfer-Lab/C7-maize-syncom), a genome-scale metabolic model of an organism or community that the file does not name. It holds 24 reactions and 14 genes.

- H+ + NADH + Phenylacetaldehyde <=> NAD+ + Phenylethyl alcohol in the cytosol. Aryl alcohol dehydrogenase, encoded by WP_079235937.1.
- L-Arginine + H2O => L-Citrulline + H+ + Ammonia in the cytosol. Arginine deiminase, encoded by WP_079237721.1.
- L-Asparagine + H2O => L-Aspartate + H+ + Ammonia in the cytosol. L-asparaginase, encoded by WP_079238926.1.
- L-Aspartate + H2O + O2 => Hydrogen peroxide + H+ + Ammonia + Oxaloacetate in the cytosol. L-aspartate oxidase (deaminating; oxaloacetate), encoded by WP_079236665.1.
- 0.000223 10-Formyltetrahydrofolate + 0.513689 L-Alanine + 0.000223 S-Adenosyl-L-methionine + 0.295792 L-Arginine + 0.241055 L-Asparagine + 0.241055 L-Aspartate + 54.1248 ATP + 0.005205 Calcium + 0.005205 Chloride + 0.000576 CoA + 0.0001 Co2+ + 0.133508 CTP + 0.000709 Copper + 0.09158 L-Cysteine + 0.026166 DATP + 0.027017 DCTP + 0.027017 DGTP + 0.026166 DTTP + 0.000223 FAD + 0.006715 Fe2+ + 0.007808 Iron (Fe3+) + 0.26316 L-Glutamine + 0.26316 L-Glutamate + 0.612638 Glycine + 0.001 Glycerol teichoic acid n45 unlinked unsubstituted + 0.001 Glycerol teichoic acid n45 unlinked D ala substituted + 0.001 Glycerol teichoic acid n45 unlinked glucose substituted + 0.215096 GTP + 48.6015 H2O + 0.094738 L-Histidine + 0.290529 L-Isoleucine + 0.195193 Potassium + 0.450531 L-Leucine + 5e-05 Lipoteichoic acid n24 linked glucose substituted + 5e-05 Lipoteichoic acid n24 linked N acetyl D glucosamine + 5e-05 Lipoteichoic acid n24 linked D alanine substituted + 5e-05 Lipoteichoic acid n24 linked unsubstituted + 0.343161 L-Lysine + 0.153686 L-Methionine + 0.008675 Magnesium + 0.000223 5,10-Methylenetetrahydrofolate + 0.000691 Manganese + 0.0001 Menaquinol 8 + 0.001831 NAD+ + 0.000447 NADP+ + 0.01 Peptidoglycan subunit of Bacillus subtilis + 0.185265 L-Phenylalanine + 0.221055 L-Proline + 0.000223 Pyridoxal 5'-phosphate + 0.000223 Riboflavin + 0.215792 L-Serine + 0.004338 Sulfate + 0.000223 5,6,7,8-Tetrahydrofolate + 0.000223 Thiamine diphosphate + 0.253687 L-Threonine + 0.056843 L-Tryptophan + 0.137896 L-Tyrosine + 0.144104 UTP + 0.423162 L-Valine + 0.000341 Zinc => 53.95 ADP + 53.95 H+ + 53.9457 Phosphate + 0.773903 Diphosphate in the cytosol. Biomass reaction, no gene assigned.
- 2 Hydrogen peroxide => 2 H2O + O2 in the periplasm. Catalase  periplasm, encoded by WP_079238116.1.
- Cytosine + H2O => Ammonia + Uracil in the cytosol. Cytosine deaminase, encoded by WP_079236829.1.
- ATP + L-Glutamate + Ammonia => ADP + L-Glutamine + Phosphate in the cytosol. Glutamine synthetase, encoded by WP_071291904.1.
- Glutaredoxin (oxidized) + 2 Reduced glutathione => Glutaredoxin (reduced) + Oxidized glutathione in the cytosol. Glutaredoxin reductase (EC 1.8.4.2), no gene assigned.
- H+ + Bicarbonate <=> Carbonic acid in the cytosol. Carboxylic acid dissociation, spontaneous (no gene).
- 2-C-methyl-D-erythritol 2,4-cyclodiphosphate + 2 Reduced ferredoxin + H+ => 2 Oxidized ferredoxin + H2O + 1-hydroxy-2-methyl-2-(E)-butenyl 4-diphosphate in the cytosol. 2C-methyl-D-erythritol 2,4 cyclodiphosphate dehydratase (FRDX), encoded by WP_079238924.1.
- 5-Formyltetrahydrofolate + H+ <=> H2O + 5,10-Methenyltetrahydrofolate in the cytosol. MTAM_1, no gene assigned.
- Hydrogen peroxide + H+ + NADH => 2 H2O + NAD+ in the cytosol. NADH peroxidase (EC 1.11.1.1), encoded by WP_079239125.1 or (WP_079235786.1 and WP_079236379.1).
- H2O + Phosphonate => Hydrogen + Phosphate in the periplasm. Phosphonate hydrogenase (periplasm), encoded by WP_079236004.1.
- GTP + Thymidine => DTMP + GDP + H+ in the cytosol. Thymidine kinase GTPThymidine, encoded by WP_079236548.1.
- 4-Methyl-2-oxopentanoate + L-Tyrosine <=> 3-(4-Hydroxyphenyl)pyruvate + L-Leucine in the cytosol. Aromatic amino acid aminotransferase tyrosine, encoded by WP_079237575.1.
- (S)-3-Methyl-2-oxopentanoate + L-Tyrosine <=> 3-(4-Hydroxyphenyl)pyruvate + L-Isoleucine in the cytosol. Aromatic amino acid aminotransferase tyrosine, encoded by WP_079237575.1.
- Phenylpyruvate + L-Tyrosine <=> 3-(4-Hydroxyphenyl)pyruvate + L-Phenylalanine in the cytosol. Aromatic amino acid aminotransferase tyrosine, encoded by WP_079237575.1.
- Indolepyruvate + L-Tyrosine <=> 3-(4-Hydroxyphenyl)pyruvate + L-Tryptophan in the cytosol. Aromatic amino acid aminotransferase tyrosine, encoded by WP_079237575.1.
- Indolepyruvate + L-Phenylalanine <=> Phenylpyruvate + L-Tryptophan in the cytosol. Aromatic amino acid aminotransferase phenylalanine, encoded by WP_079237575.1.
- 4-Methyl-2-oxopentanoate + L-Phenylalanine <=> L-Leucine + Phenylpyruvate in the cytosol. Aromatic amino acid aminotransferase phenylalanine, encoded by WP_079237575.1.
- 4-Methyl-2-oxopentanoate + L-Tryptophan <=> Indolepyruvate + L-Leucine in the cytosol. Aromatic amino acid aminotransferase tryptophan, encoded by WP_079237575.1.
- (S)-3-Methyl-2-oxopentanoate + L-Tryptophan <=> L-Isoleucine + Indolepyruvate in the cytosol. Aromatic amino acid aminotransferase tryptophan, encoded by WP_079237575.1.
- (S)-3-Methyl-2-oxopentanoate + L-Phenylalanine <=> L-Isoleucine + Phenylpyruvate in the cytosol. Aromatic amino acid aminotransferase phenylalanine, encoded by WP_079237575.1.